# Biosynthesis of cofactors - Enterobacter bugandensis (part 2 of 2)
KEGG pathway ebg01240
Organism: Enterobacter bugandensis (Prokaryotes > Bacteria > Enterobacteria > Enterobacter)
The steps and any description are KEGG's general ones. This genome's genes are matched to them by orthology.

[Pyridoxal phosphate biosynthesis, erythrose-4P => pyridoxal-P (module M00124, complete in this genome)]
3. 2-Oxo-3-hydroxy-4-phosphobutanoate <=> O-Phospho-4-hydroxy-L-threonine. O-Phospho-4-hydroxy-L-threonine + 2-Oxoglutarate <=> 2-Oxo-3-hydroxy-4-phosphobutanoate + L-Glutamate (R05085, EC 2.6.1.52). Catalysed by phosphoserine aminotransferase: serC (FAI37_21975).
4. O-Phospho-4-hydroxy-L-threonine => 2-Amino-3-oxo-4-phosphonooxybutyrate. O-Phospho-4-hydroxy-L-threonine + NAD+ <=> 2-Amino-3-oxo-4-phosphonooxybutyrate + NADH + H+ (R05681, EC 1.1.1.262). Catalysed by 4-hydroxythreonine-4-phosphate dehydrogenase: pdxA (FAI37_03160).
5. 2-Amino-3-oxo-4-phosphonooxybutyrate => 3-Amino-2-oxopropyl phosphate. 2-Amino-3-oxo-4-phosphonooxybutyrate <=> 3-Amino-2-oxopropyl phosphate + CO2 (R07406, EC 1.1.1.262). Catalysed by 4-hydroxythreonine-4-phosphate dehydrogenase: pdxA.
6. 3-Amino-2-oxopropyl phosphate => Pyridoxine phosphate. 3-Amino-2-oxopropyl phosphate + 1-Deoxy-D-xylulose 5-phosphate <=> Pyridoxine phosphate + Orthophosphate + 2 H2O (R05838, EC 2.6.99.2). Catalysed by pyridoxine 5-phosphate synthase: pdxJ (FAI37_12385).
7. Pyridoxine phosphate => Pyridoxal phosphate. Pyridoxine phosphate + Oxygen <=> Hydrogen peroxide + Pyridoxal phosphate (R00278, EC 1.4.3.5). Catalysed by pyridoxamine 5'-phosphate oxidase: pdxH (FAI37_19605).

[De novo pyrimidine biosynthesis, glutamine (+ PRPP) => UMP (module M00051, complete in this genome)]
1. L-Glutamine => Carbamoyl phosphate. 2 ATP + L-Glutamine + HCO3- + H2O <=> 2 ADP + Orthophosphate + L-Glutamate + Carbamoyl phosphate (R00575, EC 6.3.5.5). Catalysed by carbamoyl-phosphate synthase large subunit: carB (FAI37_03200); carbamoyl-phosphate synthase small subunit: carA (FAI37_03205).
2. Carbamoyl phosphate => N-Carbamoyl-L-aspartate. Carbamoyl phosphate + L-Aspartate <=> Orthophosphate + N-Carbamoyl-L-aspartate (R01397, EC 2.1.3.2). Catalysed by aspartate carbamoyltransferase catalytic subunit: pyrB (FAI37_04085); aspartate carbamoyltransferase regulatory subunit: pyrI (FAI37_04090).
3. N-Carbamoyl-L-aspartate => (S)-Dihydroorotate. (S)-Dihydroorotate + H2O <=> N-Carbamoyl-L-aspartate (R01993, EC 3.5.2.3). Catalysed by dihydroorotase: FAI37_04185, pyrC (FAI37_21175).
4. (S)-Dihydroorotate => Orotate. (S)-Dihydroorotate + Quinone <=> Orotate + Hydroquinone (R01868, EC 1.3.5.2). Catalysed by dihydroorotate dehydrogenase: pyrD (FAI37_21815).
5. Orotate + 5-Phospho-alpha-D-ribose 1-diphosphate => Orotidine 5'-phosphate. Orotidine 5'-phosphate + Diphosphate <=> Orotate + 5-Phospho-alpha-D-ribose 1-diphosphate (R01870, EC 2.4.2.10). Catalysed by orotate phosphoribosyltransferase: pyrE (FAI37_06135).
6. Orotidine 5'-phosphate => UMP. Orotidine 5'-phosphate <=> UMP + CO2 (R00965, EC 4.1.1.23). Catalysed by orotidine-5'-phosphate decarboxylase: pyrF (FAI37_16730).

[Pyrimidine ribonucleotide biosynthesis, UMP => UDP/UTP,CDP/CTP (module M00052, complete in this genome)]
1. UMP <=> UDP. ATP + UMP <=> ADP + UDP (R00158, EC 2.7.4.22). Catalysed by uridylate kinase: pyrH (FAI37_02540).
2. UDP <=> UTP. ATP + UDP <=> ADP + UTP (R00156, EC 2.7.4.6). Catalysed by nucleoside-diphosphate kinase: FAI37_12600.
3. UTP => CTP. ATP + UTP + Ammonia <=> ADP + Orthophosphate + CTP (R00571, EC 6.3.4.2). Catalysed by CTP synthase: pyrG (FAI37_11275). Alternatively: ATP + UTP + L-Glutamine + H2O <=> ADP + Orthophosphate + CTP + L-Glutamate (R00573, EC 6.3.4.2). Catalysed by CTP synthase: pyrG.
4. CTP <=> CDP. ATP + CDP <=> ADP + CTP (R00570, EC 2.7.4.6). Catalysed by nucleoside-diphosphate kinase: FAI37_12600.

[Pantothenate biosynthesis, valine/L-aspartate => pantothenate (module M00119, complete in this genome)]
1. L-Valine <=> 3-Methyl-2-oxobutanoic acid. L-Valine + 2-Oxoglutarate <=> 3-Methyl-2-oxobutanoic acid + L-Glutamate (R01214, EC 2.6.1.42). Catalysed by branched-chain amino acid aminotransferase: ilvE (FAI37_07505).
2. 3-Methyl-2-oxobutanoic acid => 2-Dehydropantoate. 5,10-Methylenetetrahydrofolate + 3-Methyl-2-oxobutanoic acid + H2O <=> Tetrahydrofolate + 2-Dehydropantoate (R01226, EC 2.1.2.11). Catalysed by 3-methyl-2-oxobutanoate hydroxymethyltransferase: panB (FAI37_02715).
3. 2-Dehydropantoate => (R)-Pantoate. (R)-Pantoate + NADP+ <=> 2-Dehydropantoate + NADPH + H+ (R02472, EC 1.1.1.169). Catalysed by 2-dehydropantoate 2-reductase: FAI37_00960, panE (FAI37_01620).
4. New starting compound: L-Aspartate => beta-Alanine. L-Aspartate <=> beta-Alanine + CO2 (R00489, EC 4.1.1.11). Catalysed by aspartate 1-decarboxylase: panD (FAI37_02725).
5. (R)-Pantoate + beta-Alanine => Pantothenate. ATP + (R)-Pantoate + beta-Alanine <=> AMP + Diphosphate + Pantothenate (R02473, EC 6.3.2.1). Catalysed by pantoate--beta-alanine ligase: panC (FAI37_02720).

[Coenzyme A biosynthesis, pantothenate => CoA (module M00120, complete in this genome)]
1. Pantothenate => D-4'-Phosphopantothenate. ATP + Pantothenate <=> ADP + D-4'-Phosphopantothenate (R03018, EC 2.7.1.33). Catalysed by type I pantothenate kinase: coaA (FAI37_05595).
2. D-4'-Phosphopantothenate => (R)-4'-Phosphopantothenoyl-L-cysteine. CTP + D-4'-Phosphopantothenate + L-Cysteine <=> CMP + Diphosphate + (R)-4'-Phosphopantothenoyl-L-cysteine (R04231, EC 6.3.2.5). Catalysed by phosphopantothenoylcysteine decarboxylase / phosphopantothenate---cysteine ligase: coaBC (FAI37_06120).
3. (R)-4'-Phosphopantothenoyl-L-cysteine => Pantetheine 4'-phosphate. (R)-4'-Phosphopantothenoyl-L-cysteine <=> Pantetheine 4'-phosphate + CO2 (R03269, EC 4.1.1.36). Catalysed by phosphopantothenoylcysteine decarboxylase / phosphopantothenate---cysteine ligase: coaBC.
4. Pantetheine 4'-phosphate => Dephospho-CoA. ATP + Pantetheine 4'-phosphate <=> Diphosphate + Dephospho-CoA (R03035, EC 2.7.7.3). Catalysed by pantetheine-phosphate adenylyltransferase: coaD (FAI37_06095).
5. Dephospho-CoA => CoA. ATP + Dephospho-CoA <=> ADP + CoA (R00130, EC 2.7.1.24). Catalysed by dephospho-CoA kinase: coaE (FAI37_02915).

[Biotin biosynthesis, pimeloyl-ACP/CoA => biotin (module M00123, complete in this genome)]
1. Pimeloyl-[acyl-carrier protein] => 8-Amino-7-oxononanoate. Pimeloyl-[acyl-carrier protein] + L-Alanine <=> 8-Amino-7-oxononanoate + Acyl-carrier protein + CO2 (R10124, EC 2.3.1.47). Catalysed by 8-amino-7-oxononanoate synthase: bioF (FAI37_22840).
2. New starting compound: Pimeloyl-CoA => 8-Amino-7-oxononanoate. Pimeloyl-CoA + L-Alanine <=> 8-Amino-7-oxononanoate + CoA + CO2 (R03210, EC 2.3.1.47). Catalysed by 8-amino-7-oxononanoate synthase: bioF.
3. 8-Amino-7-oxononanoate => 7,8-Diaminononanoate. S-Adenosyl-L-methionine + 8-Amino-7-oxononanoate <=> S-Adenosyl-4-methylthio-2-oxobutanoate + 7,8-Diaminononanoate (R03231, EC 2.6.1.62). Catalysed by adenosylmethionine---8-amino-7-oxononanoate aminotransferase: bioA (FAI37_22850).
4. 7,8-Diaminononanoate => Dethiobiotin. ATP + 7,8-Diaminononanoate + CO2 <=> ADP + Orthophosphate + Dethiobiotin (R03182, EC 6.3.3.3). Catalysed by dethiobiotin synthetase: bioD (FAI37_19180), bioD (FAI37_22830).
5. Dethiobiotin => Biotin. Dethiobiotin + Sulfur donor + 2 S-Adenosyl-L-methionine + 2 e- + 2 H+ <=> Biotin + 2 L-Methionine + 2 5'-Deoxyadenosine (R01078, EC 2.8.1.6). Catalysed by biotin synthase: bioB (FAI37_22845).

[Molybdenum cofactor biosynthesis, GTP => molybdenum cofactor (module M00880, complete in this genome)]
1. GTP => (8S)-3',8-Cyclo-7,8-dihydroguanosine 5'-triphosphate. GTP + S-Adenosyl-L-methionine + Reduced acceptor <=> (8S)-3',8-Cyclo-7,8-dihydroguanosine 5'-triphosphate + 5'-Deoxyadenosine + L-Methionine + Acceptor (R09394, EC 4.1.99.22). Catalysed by GTP 3',8-cyclase: moaA (FAI37_22805).
2. (8S)-3',8-Cyclo-7,8-dihydroguanosine 5'-triphosphate => Precursor Z. (8S)-3',8-Cyclo-7,8-dihydroguanosine 5'-triphosphate + H2O <=> Precursor Z + Diphosphate (R11372, EC 4.6.1.17). Catalysed by cyclic pyranopterin monophosphate synthase: moaC (FAI37_22795).
3. Precursor Z => Molybdopterin. Precursor Z + 2 Thiocarboxy-[sulfur-carrier protein] <=> Molybdopterin + 2 Sulfur-carrier protein (R09395, EC 2.8.1.12). Catalysed by molybdopterin synthase catalytic subunit: moaE (FAI37_22785).
4. Molybdopterin => Adenylated molybdopterin. ATP + Molybdopterin <=> Diphosphate + Adenylated molybdopterin (R09726, EC 2.7.7.75). Catalysed by molybdopterin adenylyltransferase: moaB (FAI37_22800); molybdopterin adenylyltransferase: FAI37_03280.
5. Adenylated molybdopterin => Molybdoenzyme molybdenum cofactor. Adenylated molybdopterin + Molybdate <=> Molybdoenzyme molybdenum cofactor + AMP + H2O (R09735, EC 2.10.1.1). Catalysed by molybdopterin molybdotransferase: moeA (FAI37_22510).

[Adenine ribonucleotide biosynthesis, IMP => ADP,ATP (module M00049, complete in this genome)]
1. IMP => N6-(1,2-Dicarboxyethyl)-AMP. GTP + IMP + L-Aspartate <=> GDP + Orthophosphate + N6-(1,2-Dicarboxyethyl)-AMP (R01135, EC 6.3.4.4). Catalysed by adenylosuccinate synthase: FAI37_04500.
2. N6-(1,2-Dicarboxyethyl)-AMP => AMP. N6-(1,2-Dicarboxyethyl)-AMP <=> Fumarate + AMP (R01083, EC 4.3.2.2). Catalysed by adenylosuccinate lyase: purB (FAI37_20830).
3. AMP => ADP. ATP + AMP <=> 2 ADP (R00127, EC 2.7.4.3). Catalysed by adenylate kinase: FAI37_01290.
4. ADP => ATP. ATP + NDP <=> ADP + Nucleoside triphosphate (R00331, EC 2.7.4.6). Catalysed by nucleoside-diphosphate kinase: FAI37_12600.

[Lipoic acid biosynthesis, plants and bacteria, octanoyl-ACP => dihydrolipoyl-E2/H (module M00881, complete in this genome)]
1. Octanoyl-[acp] => [Lipoyl-carrier protein E2]-N6-octanoyl-L-lysine. Octanoyl-[acp] + Lipoyl-carrier protein E2 <=> [Lipoyl-carrier protein E2]-N6-octanoyl-L-lysine + Acyl-carrier protein (R12427, EC 2.3.1.181). Catalysed by lipoyl(octanoyl) transferase: lipB (FAI37_00500).
2. [Lipoyl-carrier protein E2]-N6-octanoyl-L-lysine => Enzyme N6-(dihydrolipoyl)lysine. [Lipoyl-carrier protein E2]-N6-octanoyl-L-lysine + [Fe-S] cluster scaffold protein carrying a [4Fe-4S]2+ cluster + 2 S-Adenosyl-L-methionine + 2 Reduced [2Fe-2S] ferredoxin + 8 H+ <=> Enzyme N6-(dihydrolipoyl)lysine + [Fe-S] cluster scaffold protein + 2 Hydrogen sulfide + 4 Fe2+ + 2 L-Methionine + 2 5'-Deoxyadenosine + 2 Oxidized [2Fe-2S] ferredoxin (R12423, EC 2.8.1.8). Catalysed by lipoyl synthase: lipA (FAI37_00510).
3. From the substrate of step 1: Octanoyl-[acp] => [Glycine cleavage system H]-N6-octanoyl-L-lysine. Octanoyl-[acp] + Glycine cleavage system H <=> [Glycine cleavage system H]-N6-octanoyl-L-lysine + Acyl-carrier protein (R12428, EC 2.3.1.181). Catalysed by lipoyl(octanoyl) transferase: lipB.
4. [Glycine cleavage system H]-N6-octanoyl-L-lysine => Dihydrolipoylprotein. [Glycine cleavage system H]-N6-octanoyl-L-lysine + [Fe-S] cluster scaffold protein carrying a [4Fe-4S]2+ cluster + 2 S-Adenosyl-L-methionine + 2 Reduced [2Fe-2S] ferredoxin + 8 H+ <=> Dihydrolipoylprotein + [Fe-S] cluster scaffold protein + 2 Hydrogen sulfide + 4 Fe2+ + 2 L-Methionine + 2 5'-Deoxyadenosine + 2 Oxidized [2Fe-2S] ferredoxin (R12424, EC 2.8.1.8). Catalysed by lipoyl synthase: lipA.

[Glutathione biosynthesis, glutamate => glutathione (module M00118, complete in this genome)]
1. L-Glutamate => gamma-L-Glutamyl-L-cysteine. ATP + L-Glutamate + L-Cysteine <=> ADP + Orthophosphate + gamma-L-Glutamyl-L-cysteine (R00894, EC 6.3.2.2). Catalysed by glutamate---cysteine ligase: gshA (FAI37_11710).
2. gamma-L-Glutamyl-L-cysteine => Glutathione. ATP + gamma-L-Glutamyl-L-cysteine + Glycine <=> ADP + Orthophosphate + Glutathione (R00497, EC 6.3.2.3). Catalysed by glutathione synthase: gshB (FAI37_10595).

[Ubiquinone biosynthesis, O2-independent, prokaryotes, chorismate (+ polyprenyl-PP) => ubiquinol (module M00989, partly present)]
1. Chorismate <=> 4-Hydroxybenzoate. Reaction R01302 (ubiC), as in step 1 of module M00117.
2. 4-Hydroxybenzoate + all-trans-Polyprenyl diphosphate => 4-Hydroxy-3-polyprenylbenzoate. Reaction R05000 (FAI37_05280), as in step 2 of module M00117.
3. 4-Hydroxy-3-polyprenylbenzoate => 2-Polyprenylphenol. Reaction R04985 (ubiD, FAI37_11420, FAI37_13480), as in step 3 of module M00117.
4. 2-Polyprenylphenol => 2-Polyprenyl-6-hydroxyphenol. 2-Polyprenylphenol + Prephenate + Acceptor <=> 2-Polyprenyl-6-hydroxyphenol + Phenylpyruvate + CO2 + Reduced acceptor (R13439, EC 1.97.1.15). Catalysed by 2-(all-trans-polyprenyl)phenol 6-hydroxylase (prephenate) UbiU: FAI37_09510; 2-(all-trans-polyprenyl)phenol 6-hydroxylase (prephenate) UbiV: FAI37_09505.
5. 2-Polyprenyl-6-hydroxyphenol => 2-Polyprenyl-6-methoxyphenol. Reaction R08769 (ubiG), as in step 5 of module M00117.
6. 2-Polyprenyl-6-methoxyphenol => 2-Methoxy-6-all-trans-polyprenyl-1,4-benzoquinol. 2-Polyprenyl-6-methoxyphenol + Prephenate + Acceptor <=> 2-Methoxy-6-all-trans-polyprenyl-1,4-benzoquinol + Phenylpyruvate + CO2 + Reduced acceptor (R13440, EC 1.97.1.15). Catalysed by 2-(all-trans-polyprenyl)phenol 6-hydroxylase (prephenate) UbiU: FAI37_09510; 2-(all-trans-polyprenyl)phenol 6-hydroxylase (prephenate) UbiV: FAI37_09505.
7. 2-Methoxy-6-all-trans-polyprenyl-1,4-benzoquinol => 5-Methoxy-2-methyl-3-(all-trans-polyprenyl)benzene-1,4-diol. Reaction R09737 (ubiE), as in step 7 of module M00117.
8. 5-Methoxy-2-methyl-3-(all-trans-polyprenyl)benzene-1,4-diol => 3-Demethylubiquinol. 5-Methoxy-2-methyl-3-(all-trans-polyprenyl)benzene-1,4-diol + Prephenate + Acceptor <=> 3-Demethylubiquinol + Phenylpyruvate + CO2 + Reduced acceptor (R13441, EC 1.97.1.15). Catalysed by 2-(all-trans-polyprenyl)phenol 6-hydroxylase (prephenate) UbiU: FAI37_09510; 2-(all-trans-polyprenyl)phenol 6-hydroxylase (prephenate) UbiV: FAI37_09505.
9. 3-Demethylubiquinol => Ubiquinol. Reaction R12657 (ubiG), as in step 9 of module M00117.

[C1-unit interconversion, prokaryotes (module M00140, partly present)]
1. Tetrahydrofolate => 5,10-Methylenetetrahydrofolate. 5,10-Methylenetetrahydrofolate + Glycine + H2O <=> Tetrahydrofolate + L-Serine (R00945, EC 2.1.2.1). Catalysed by glycine hydroxymethyltransferase: FAI37_12460.
2. 5,10-Methylenetetrahydrofolate <=> 5,10-Methenyltetrahydrofolate. 5,10-Methylenetetrahydrofolate + NADP+ <=> 5,10-Methenyltetrahydrofolate + NADPH (R01220, EC 1.5.1.5). Catalysed by methylenetetrahydrofolate dehydrogenase (NADP+) / methenyltetrahydrofolate cyclohydrolase: folD (FAI37_01130).
3. 5,10-Methenyltetrahydrofolate <=> 10-Formyltetrahydrofolate. 5,10-Methenyltetrahydrofolate + H2O <=> 10-Formyltetrahydrofolate + H+ (R01655, EC 3.5.4.9). Catalysed by methylenetetrahydrofolate dehydrogenase (NADP+) / methenyltetrahydrofolate cyclohydrolase: folD.
4. 10-Formyltetrahydrofolate => Tetrahydrofolate. Reaction R00943. No gene is listed for this step.

[Further reactions]
  Cob(II)yrinate a,c diamide => Adenosyl cobyrinate a,c diamide. 2 ATP + 2 Cob(II)yrinate a,c diamide + [Reduced NADPH---hemoprotein reductase] <=> 2 Triphosphate + 2 Adenosyl cobyrinate a,c diamide + [Oxidized NADPH---hemoprotein reductase] (R12184, EC 2.5.1.17). Catalysed by cob(I)alamin adenosyltransferase: cobO (FAI37_16670).
  Coproporphyrin III => Fe-coproporphyrin III. Fe-coproporphyrin III + 2 H+ <=> Coproporphyrin III + Fe2+ (R11329, EC 4.99.1.9). Catalysed by protoporphyrin/coproporphyrin ferrochelatase: FAI37_01285.
  D-Fructose 6-phosphate => D-Mannose 6-phosphate. D-Mannose 6-phosphate <=> D-Fructose 6-phosphate (R00772, EC 5.3.1.8). Catalysed by mannose-6-phosphate isomerase: manA (FAI37_19485).
  D-Glucose 1-phosphate => UDP-glucose. UTP + D-Glucose 1-phosphate <=> Diphosphate + UDP-glucose (R00289, EC 2.7.7.9). Catalysed by UTP--glucose-1-phosphate uridylyltransferase: galF (FAI37_14520), galU (FAI37_16480).
  UDP-glucose => UDP-glucuronate. UDP-glucose + H2O + 2 NAD+ <=> UDP-glucuronate + 2 NADH + 2 H+ (R00286, EC 1.1.1.22). Catalysed by UDPglucose 6-dehydrogenase: FAI37_14595.
  3-Aminopropanal => beta-Alanine. 3-Aminopropanal + NAD+ + H2O <=> beta-Alanine + NADH + H+ (R00904, EC 1.2.1.3). Catalysed by aldehyde dehydrogenase (NAD+): FAI37_03795.
  8-Amino-7-(carboxyamino)nonanoate => Dethiobiotin. 8-Amino-7-(carboxyamino)nonanoate + ATP <=> Dethiobiotin + ADP + Orthophosphate (R12934, EC 6.3.3.3). Catalysed by dethiobiotin synthetase: bioD.
  Chorismate => 4-Amino-4-deoxychorismate. Chorismate + L-Glutamine <=> 4-Amino-4-deoxychorismate + L-Glutamate (R01716, EC 2.6.1.85). Catalysed by para-aminobenzoate synthetase component II: pabA (FAI37_08540); para-aminobenzoate synthetase component I: pabB (FAI37_15885).
  4-Amino-4-deoxychorismate => 4-Aminobenzoate. 4-Amino-4-deoxychorismate <=> 4-Aminobenzoate + Pyruvate (R05553, EC 4.1.3.38). Catalysed by 4-amino-4-deoxychorismate lyase: pabC (FAI37_20995).
  Phylloquinone => Phylloquinol. Phylloquinone + NADH + H+ <=> Phylloquinol + NAD+ (R03816, EC 1.6.5.2). Catalysed by NAD(P)H dehydrogenase (quinone): FAI37_18820; NAD(P)H dehydrogenase (quinone): wrbA (FAI37_21450); NAD(P)H dehydrogenase (quinone): FAI37_04345.
  Heme => Heme O. Heme + H2O + trans,trans-Farnesyl diphosphate <=> Heme O + Diphosphate (R07411, EC 2.5.1.141). Catalysed by heme o synthase: cyoE (FAI37_01605).
  GTP => 7,8-Dihydroneopterin 3'-triphosphate. GTP + H2O <=> 7,8-Dihydroneopterin 3'-triphosphate + Formate (R00424, EC 3.5.4.16). Catalysed by GTP cyclohydrolase IA: folE.
  7,8-Dihydroneopterin 3'-triphosphate => 6-Pyruvoyltetrahydropterin. 7,8-Dihydroneopterin 3'-triphosphate <=> 6-Pyruvoyltetrahydropterin + Triphosphate (R04286, EC 4.2.3.12). Catalysed by 6-pyruvoyltetrahydropterin/6-carboxytetrahydropterin synthase: queD (FAI37_11310).
  4-Methyl-5-(2-phosphooxyethyl)thiazole + 4-Amino-5-hydroxymethyl-2-methylpyrimidine diphosphate => Thiamin monophosphate. 4-Amino-5-hydroxymethyl-2-methylpyrimidine diphosphate + 4-Methyl-5-(2-phosphooxyethyl)thiazole <=> Diphosphate + Thiamin monophosphate (R03223, EC 2.5.1.3). Catalysed by thiamine-phosphate pyrophosphorylase: thiE.
  Menaquinone => Menaquinol. Menaquinone + H+ + NADH <=> Menaquinol + NAD+ (R02964, EC 1.6.5.2). Catalysed by NAD(P)H dehydrogenase (quinone): FAI37_18820; NAD(P)H dehydrogenase (quinone): wrbA; NAD(P)H dehydrogenase (quinone): FAI37_04345.
  NAD+ => NADP+. ATP + NAD+ <=> ADP + NADP+ (R00104, EC 2.7.1.23). Catalysed by NAD+ kinase: nadK (FAI37_12125).
  Dihydrofolate <=> Folate. Dihydrofolate + NAD+ <=> Folate + NADH + H+ (R02235, EC 1.5.1.3). Catalysed by dihydrofolate reductase: folA.
  Folate => Tetrahydrofolate. Tetrahydrofolate + 2 NAD+ <=> Folate + 2 NADH + 2 H+ (R00937, EC 1.5.1.3). Catalysed by dihydrofolate reductase: folA.
  Tetrahydrofolate <=> THF-L-glutamate. ATP + Tetrahydrofolate + L-Glutamate <=> ADP + Orthophosphate + THF-L-glutamate (R00942, EC 6.3.2.17). Catalysed by dihydrofolate synthase / folylpolyglutamate synthase: folC.
  Folate => Tetrahydrofolate. Tetrahydrofolate + 2 NADP+ <=> Folate + 2 NADPH + 2 H+ (R00940, EC 1.5.1.3). Catalysed by dihydrofolate reductase: folA.
  Dihydrofolate <=> Folate. Dihydrofolate + NADP+ <=> Folate + NADPH + H+ (R02236, EC 1.5.1.3). Catalysed by dihydrofolate reductase: folA.
  UDP-glucuronate <=> UDP-D-galacturonate (R01385, EC 5.1.3.6). Catalysed by UDP-glucuronate 4-epimerase: FAI37_14600.
  4-Amino-5-hydroxymethyl-2-methylpyrimidine => 4-Amino-2-methyl-5-(phosphooxymethyl)pyrimidine. ATP + 4-Amino-5-hydroxymethyl-2-methylpyrimidine <=> ADP + 4-Amino-2-methyl-5-(phosphooxymethyl)pyrimidine (R03471, EC 2.7.1.49). Catalysed by hydroxymethylpyrimidine/phosphomethylpyrimidine kinase: thiD.
  5-(2-Hydroxyethyl)-4-methylthiazole => 4-Methyl-5-(2-phosphooxyethyl)thiazole. ATP + 5-(2-Hydroxyethyl)-4-methylthiazole <=> ADP + 4-Methyl-5-(2-phosphooxyethyl)thiazole (R04448, EC 2.7.1.50). Catalysed by hydroxyethylthiazole kinase: thiM (FAI37_14280).
  Enzyme N6-(dihydrolipoyl)lysine <=> Enzyme N6-(lipoyl)lysine. Enzyme N6-(dihydrolipoyl)lysine + NAD+ <=> Enzyme N6-(lipoyl)lysine + NADH + H+ (R07618, EC 1.8.1.4). Catalysed by dihydrolipoyl dehydrogenase: lpdA (FAI37_02840).
  Pyridoxal <=> Pyridoxal phosphate. ATP + Pyridoxal <=> ADP + Pyridoxal phosphate (R00174, EC 2.7.1.35). Catalysed by pyridoxine kinase: pdxK (FAI37_12995), pdxY (FAI37_19595).
  L-Methionine => S-Adenosyl-L-methionine. Orthophosphate + Diphosphate + S-Adenosyl-L-methionine <=> ATP + L-Methionine + H2O (R00177, EC 2.5.1.6). Catalysed by S-adenosylmethionine synthetase: metK (FAI37_10620).
  Nicotinamide => Nicotinate. Nicotinamide + H2O <=> Nicotinate + Ammonia (R01268, EC 3.5.1.19). Catalysed by nicotinamidase/pyrazinamidase: pncA (FAI37_20415).
  Nicotinate => Nicotinate D-ribonucleotide. Nicotinate D-ribonucleotide + Diphosphate + ADP + Orthophosphate <=> Nicotinate + 5-Phospho-alpha-D-ribose 1-diphosphate + ATP + H2O + H+ (R01724, EC 6.3.4.21). Catalysed by nicotinate phosphoribosyltransferase: pncB (FAI37_21860).
  Cob(I)alamin => Cobamide coenzyme. ATP + Cob(I)alamin <=> Triphosphate + Cobamide coenzyme (R01492, EC 2.5.1.17). Catalysed by cob(I)alamin adenosyltransferase: cobO.
  Pyridoxine <=> Pyridoxine phosphate. ATP + Pyridoxine <=> ADP + Pyridoxine phosphate (R01909, EC 2.7.1.35). Catalysed by pyridoxine kinase: pdxK, pdxY.
  L-Cysteine => [Enzyme]-S-sulfanylcysteine. [Enzyme]-cysteine + L-Cysteine <=> [Enzyme]-S-sulfanylcysteine + L-Alanine (R07460, EC 2.8.1.7). Catalysed by cysteine desulfurase: FAI37_12505.
  Octanoic acid => [Lipoyl-carrier protein E2]-N6-octanoyl-L-lysine. ATP + Octanoic acid + Lipoyl-carrier protein E2 <=> [Lipoyl-carrier protein E2]-N6-octanoyl-L-lysine + AMP + Diphosphate (R12429, EC 6.3.1.20). Catalysed by lipoate---protein ligase: lplA (FAI37_03420).
  7,8-Dihydrobiopterin => Tetrahydrobiopterin. Tetrahydrobiopterin + NADP+ <=> 7,8-Dihydrobiopterin + NADPH + H+ (R11765, EC 1.5.1.3). Catalysed by dihydrofolate reductase: folA.
  THF-polyglutamate <=> THF-polyglutamate. ATP + THF-polyglutamate(n) + L-Glutamate <=> ADP + Orthophosphate + THF-polyglutamate(n+1) (R04241, EC 6.3.2.17). Catalysed by dihydrofolate synthase / folylpolyglutamate synthase: folC.

[Modules complete in this genome]
  Riboflavin biosynthesis, plants and bacteria, GTP => riboflavin/FMN/FAD (M00125)
  Tetrahydrofolate biosynthesis, GTP => THF (M00126)
  Thiamine biosynthesis, prokaryotes, AIR (+ DXP/tyrosine) => TMP/TPP (M00127)
  Adenine ribonucleotide biosynthesis, IMP => ADP,ATP (M00049)
  De novo pyrimidine biosynthesis, glutamine (+ PRPP) => UMP (M00051)
  Pyrimidine ribonucleotide biosynthesis, UMP => UDP/UTP,CDP/CTP (M00052)
  NAD biosynthesis, aspartate => quinolinate => NAD (M00115)
  Menaquinone biosynthesis, chorismate (+ polyprenyl-PP) => menaquinol (M00116)
  Ubiquinone biosynthesis, prokaryotes, chorismate (+ polyprenyl-PP) => ubiquinol (M00117)
  Glutathione biosynthesis, glutamate => glutathione (M00118)
  Pantothenate biosynthesis, valine/L-aspartate => pantothenate (M00119)
  Coenzyme A biosynthesis, pantothenate => CoA (M00120)
  Heme biosynthesis, plants and bacteria, glutamate => heme (M00121)
  Biotin biosynthesis, pimeloyl-ACP/CoA => biotin (M00123)
  Pyridoxal phosphate biosynthesis, erythrose-4P => pyridoxal-P (M00124)
  Pimeloyl-ACP biosynthesis, BioC-BioH pathway, malonyl-ACP => pimeloyl-ACP (M00572)
  Siroheme biosynthesis, glutamyl-tRNA => siroheme (M00846)
  Lipoic acid biosynthesis, plants and bacteria, octanoyl-ACP => dihydrolipoyl-E2/H (M00881)
  Molybdenum cofactor biosynthesis, GTP => molybdenum cofactor (M00880)
